28111.0 (lanl/friendlyNets): Amino sugar and nucleotide sugar metabolism
Organism: Bacteroides eggerthii
17 reactions and 20 genes.
The model file names no subsystems; reactions are grouped by the subsystem or pathway that their identifiers have in BiGG, VMH, KEGG or MetaCyc, so a group may be only a fragment of its pathway.

- CDP-glucose -> CDP-4-dehydro-6-deoxy-D-glucose + H2O in the cytosol. CDPglucose 4,6-hydro-lyase (EC 4.2.1.45), encoded by QRQ47468.1.
- H2O + UDP-N-acetylglucosamine -> UDP + N-Acetyl-D-mannosamine in the cytosol. UDP-N-acetyl-D-glucosamine 2-epimerase (EC 3.2.1.183, 5.1.3.14), encoded by QRQ47794.1 or QRQ47179.1 or QRQ47431.1.
- Neu5Ac <-> N-Acetyl-D-mannosamine + Pyruvate in the cytosol. N-Acetylneuraminate pyruvate-lyase (N-acetyl-D-mannosamine-forming) (EC 2.7.1.59, 4.1.3.3, 4.2.1.66), encoded by QRQ47324.1.
- H2O + Phosphoenolpyruvate + N-Acetyl-D-mannosamine -> Phosphate + Neu5Ac in the cytosol. phosphoenolpyruvate:N-acetyl-D-mannosamine C-(1-carboxyvinyl)transferase (phosphate-hydrolysing, 2-carboxy-2-oxoethyl-forming) (EC 2.5.1.56, 4.1.3.19), encoded by QRQ49363.1.
- N-Acetyl-D-glucosamine <-> N-Acetyl-D-mannosamine in the cytosol. N-acetyl-D-glucosamine 2-epimerase (EC 2.7.1.59, 5.1.3.8), encoded by QRQ47325.1.
- UDP + N-Acetyl-D-mannosamine -> H2O + UDP-N-acetyl-D-mannosamine in the cytosol. N-acetyl-D-mannosamine N-acetylmannosaminohydrolase (EC 3.2.1.-, 5.1.3.14), no gene assigned.
- H2O + 2 NAD + UDP-N-acetyl-D-mannosamine <-> UDP-N-acetyl-D-mannosaminouronate + 2 NADH + 3 H+ in the cytosol. UDP-N-acetyl-D-mannosamine:NAD+ 1-oxidoreductase (EC 1.1.1.-, 1.1.1.336), encoded by QRQ47178.1.
- UDP-N-acetylglucosamine <-> UDP-N-acetyl-D-mannosamine in the cytosol. UDP-N-acetyl-D-glucosamine 2-epimerase (EC 5.1.3.14), encoded by QRQ47794.1 or QRQ47179.1 or QRQ47431.1.
- CDPparatose <-> CDPtyvelose in the cytosol. CDP-3,6-dideoxy-D-glucose 2-epimerase (EC 5.1.3.10), encoded by QRQ47471.1.
- MurNAc 6-phosphate + H2O <-> D-Lactate + H+ + N-Acetyl-D-glucosamine 6-phosphate in the cytosol. N-acetylmuramate 6-phosphate hydro-lyase (N-acetyl-D-glucosamine 6-phosphate forming) (EC 4.2.1.126), encoded by QRQ49040.1.
- N-Acetyl-D-glucosamine 6-phosphate + H2O <-> Acetate + D-Glucosamine phosphate in the cytosol. N-Acetyl-D-glucosamine-6-phosphate amidohydrolase (EC 3.5.1.25), encoded by QRQ47164.1 or QRQ47410.1.
- H2O + D-Glucosamine phosphate -> NH3 + D-fructose-6-phosphate in the cytosol. D-glucosamine-6-phosphate aminohydrolase (ketol isomerizing) (EC 3.5.99.6), encoded by QRQ48162.1 or QRQ47163.1 or QRQ48619.1.
- D-Glucosamine1-phosphate <-> D-Glucosamine phosphate in the cytosol. D-Glucosamine 1-phosphate 1,6-phosphomutase (EC 5.4.2.10), encoded by QRQ49718.1.
- NADP + UDP-MurNAc <-> UDP-N-acetylglucosamine enolpyruvate + NADPH + H+ in the cytosol. UDP-N-acetylmuramate:NADP+ oxidoreductase (EC 1.1.1.158, 1.3.1.98), encoded by QRQ47954.1.
- UDP-N-acetylglucosamine + Phosphoenolpyruvate -> Phosphate + UDP-N-acetylglucosamine enolpyruvate in the cytosol. Phosphoenolpyruvate:UDP-N-acetyl-D-glucosamine 1-carboxyvinyl-transferase (EC 2.5.1.7), encoded by QRQ49896.1.
- Chitobiose + H2O -> 2 N-Acetyl-D-glucosamine in the cytosol. chitobiose N-acetylglucosaminohydrolase (EC 3.2.1.52), encoded by QRQ49907.1.
- H2O + 2 NAD + UDP-N-acetylglucosamine <-> UDP-N-acetyl-D-glucosaminouronate + 2 NADH + 3 H+ in the cytosol. UDP-N-acetyl-D-glucosamine:NAD+ 6-oxidoreductase (EC 1.1.1.136), encoded by QRQ47932.1.

Genes: QRQ47468.1, QRQ47324.1, QRQ47794.1, QRQ47179.1, QRQ47431.1, QRQ47471.1, QRQ47164.1, QRQ47410.1, QRQ49040.1, QRQ47178.1, QRQ49363.1, QRQ48162.1, QRQ47163.1, QRQ48619.1, QRQ47954.1, QRQ49896.1, QRQ49907.1, QRQ47932.1, QRQ47325.1, QRQ49718.1